One subsystem of SRR9275468.asm1 (Gibbons-Lab/2021_microbiome_course_data), a genome-scale metabolic model of an organism or community that the file does not name: 8 reactions and 7 genes.
The model file names no subsystems; reactions are grouped by the subsystem or pathway that their identifiers have in BiGG, VMH, KEGG or MetaCyc, so a group may be only a fragment of its pathway.

1. 2 Methylprop 2 enoyl CoA  2 Methylbut 2 enoyl CoA, EC 4.2.1.17
   Trans-2-Methylbut-2-enoyl-CoA + H2O -> (S)-3-Hydroxy-2-methylbutyryl-CoA  (cytosol)
   Rhea 31119, 31120; KEGG R04204; MetaNetX MNXR97894

2. 3 hydroxyacyl CoA dehydrogenase  2 Methylacetoacetyl CoA, EC 1.1.1.178, 1.1.1.35
   (S)-3-Hydroxy-2-methylbutyryl-CoA + NAD+ <-> 2-Methyl-3-acetoacetyl-CoA + H+ + NADH  (cytosol)
   Genes: k79_317_33
   Rhea 13281, 13282; KEGG R04203; MetaNetX MNXR100550

3. 2-Methylacetyl-CoA thiolase, EC 2.3.1.16, 2.3.1.9
   2-Methyl-3-acetoacetyl-CoA + CoA -> Acetyl-CoA + Propanoyl-CoA  (cytosol)
   Rhea 30719, 30720; KEGG R00927; MetaNetX MNXR95195

4. Methylcrotonoyl-CoA carboxylase, EC 6.4.1.4
   3-Methylbut-2-enoyl-CoA + ATP + Bicarbonate -> 3-Methylglutaconyl-CoA + ADP + H+ + Phosphate  (cytosol)
   Genes: k79_368_31 or k79_377_35
   KEGG R04138; MetaNetX MNXR101411

5. Methylglutaconyl-CoA hydratase, EC 4.2.1.18
   3-Methylglutaconyl-CoA + H2O <-> Hydroxymethylglutaryl CoA  (cytosol)
   MetaNetX MNXR101513

6. 2-oxoisovalerate dehydrogenase (acylating; 4-methyl-2-oxopentaoate), EC 1.2.1.25
   4-Methyl-2-oxopentanoate + CoA + NAD+ <-> CO2 + Isovaleryl-CoA + NADH  (cytosol)
   Genes: k79_267_23 or k79_377_57 or k79_69_32 or (k79_184_62 and k79_69_32)
   Rhea 25177, 25178; KEGG R01651; MetaNetX MNXR102172

7. 2-oxoisovalerate dehydrogenase (acylating; 3-methyl-2-oxobutanoate), EC 1.2.1.25
   3-Methyl-2-oxobutanoate + CoA + NAD+ -> CO2 + Isobutyryl-CoA + NADH  (cytosol)
   Genes: k79_267_23 or k79_377_57 or k79_69_32 or (k79_184_62 and k79_69_32)
   Rhea 13997, 13998; KEGG R01210; MetaNetX MNXR102173

8. 2-oxoisovalerate dehydrogenase (acylating; 3-methyl-2-oxopentanoate), EC 1.2.1.25
   (S)-3-Methyl-2-oxopentanoate + CoA + NAD+ -> 2-Methylbutanoyl-CoA + CO2 + NADH  (cytosol)
   Genes: k79_267_23 or k79_377_57 or k79_69_32 or (k79_184_62 and k79_69_32)
   Rhea 30907, 30908; MetaNetX MNXR102174

Genes: k79_317_33, k79_368_31, k79_377_35, k79_267_23, k79_377_57, k79_69_32, k79_184_62

Subsystem: Valine, leucine and isoleucine degradation